# Cardiolipin Biosynthesis CL(14:0/i-14:0/15:0/i-24:0) (SMP0202974, PW204667)

Organism: Homo sapiens
Category: Metabolic

## Description
Cardiolipin (CL) is an important component of the inner mitochondrial membrane where it constitutes about 20% of the total lipid composition. It is essential for the optimal function of numerous enzymes that are involved in mitochondrial energy metabolism (Wikipedia). Cardiolipin biosynthesis occurs mainly in the mitochondria, but there also exists an alternative synthesis route for CDP-diacylglycerol that takes place in the endoplasmic reticulum. This second route may supplement this pathway. All membrane-localized enzymes are coloured dark green in the image. First, dihydroxyacetone phosphate (or glycerone phosphate) from glycolysis is used by the cytosolic enzyme glycerol-3-phosphate dehydrogenase [NAD(+)] to synthesize sn-glycerol 3-phosphate. Second, the mitochondrial outer membrane enzyme glycerol-3-phosphate acyltransferase esterifies an acyl-group to the sn-1 position of sn-glycerol 3-phosphate to form 1-acyl-sn-glycerol 3-phosphate (lysophosphatidic acid or LPA). Third, the enzyme 1-acyl-sn-glycerol-3-phosphate acyltransferase converts LPA into phosphatidic acid (PA or 1,2-diacyl-sn-glycerol 3-phosphate) by esterifying an acyl-group to the sn-2 position of the glycerol backbone. PA is then transferred to the inner mitochondrial membrane to continue cardiolipin synthesis. Fourth, magnesium-dependent phosphatidate cytidylyltransferase catalyzes the conversion of PA into CDP-diacylglycerol. Fifth, CDP-diacylglycerol--glycerol-3-phosphate 3-phosphatidyltransferase synthesizes phosphatidylglycerophosphate (PGP). Sixth, phosphatidylglycerophosphatase and protein-tyrosine phosphatase dephosphorylates PGP to form phosphatidylglycerol (PG). Last, cardiolipin synthase catalyzes the synthesis of cardiolipin by transferring a phosphatidyl group from a second CDP-diacylglycerol to PG. It requires a divalent metal cation cofactor.

## Reactions among these elements
1. Dihydroxyacetone phosphate + NADH => Glycerol 3-phosphate + NAD; enzyme: Glycerol-3-phosphate dehydrogenase [NAD(+)], cytoplasmic (GPD1)
2. Tetradecanoyl-CoA  + Glycerol 3-phosphate => Coenzyme A + LysoPA(14:0/0:0); enzyme: Glycerol-3-phosphate acyltransferase (GPAM), glycerol-3-phosphate acyltransferase

## Proteins
Glycerol-3-phosphate dehydrogenase [NAD(+)], cytoplasmic (GPD1, P21695); 1-Acyl-sn-glycerol-3-phosphate acyltransferase epsilon (AGPAT5, Q9NUQ2); Phosphatidate cytidylyltransferase 2 (CDS2, O95674); CDP-diacylglycerol--glycerol-3-phosphate 3-phosphatidyltransferase, mitochondrial (PGS1, Q32NB8); Phosphatidylglycerophosphatase and protein-tyrosine phosphatase 1 (PTPMT1, Q8WUK0); Cardiolipin synthase (CRLS1, Q9UJA2); Glycerol-3-phosphate acyltransferase

## Genes in the diagram
GPAM

## Metabolites
Coenzyme A; Cytidine monophosphate; Cytidine triphosphate; Dihydroxyacetone phosphate; Glycerol 3-phosphate; Hydrogen Ion; Isotetradecanoyl-CoA; LysoPA(14:0/0:0); NAD; NADH; PG(16:0/16:0); Phosphate; Pyrophosphate; Tetradecanoyl-CoA ; Water

## References
PMID 16678169, PMID 21173190, PMID 22409430, PMID 18238778, PMID 16460752, PMID 24549054, PMID 7772607, PMID 14702039, PMID 17974005